2572075.3 (emmamglass/PATHGENN): Inositol phosphate metabolism
Organism: Campylobacter jejuni
3 reactions and 2 genes.
The model file names no subsystems; reactions are grouped by the subsystem or pathway that their identifiers have in BiGG, VMH, KEGG or MetaCyc, so a group may be only a fragment of its pathway.
Identifiers like cspf:CSF_1180 are KEGG genes, often of other species, which seem to stand in for this genome's matching genes.

1. 1D-myo-Inositol 1-phosphate phosphohydrolase, EC 3.1.3.25
   Inositol 1-phosphate + H2O => L-Inositol + Phosphate  (cytosol)
   Genes: cje:Cj0128c

2. 1D-myo-Inositol 4-phosphate phosphohydrolase, EC 3.1.3.25
   Inositol 4-phosphate + H2O => Phosphate + L-Inositol  (cytosol)
   Genes: cje:Cj0128c

3. D-Chiro-Inositol:Nad+ Oxidoreductase, EC 1.1.1.18, 1.1.1.369
   (+)-chiro-inositol + NAD <=> (2R,3R,4S,5S,6R)-2,3,4,5,6-pentahydroxycyclohexanone + NADH + H+  (cytosol)
   Genes: cspf:CSF_1180